# Porphyrin metabolism - Hymenobacter sp. APR13
KEGG pathway hym00860
Organism: Hymenobacter sp. APR13 (Prokaryotes > Bacteria > Bacteroidota > Hymenobacter)
Derived from the reference map by orthology, which does not show that the pathway is active here.
Class: Metabolism > Metabolism of cofactors and vitamins

[Heme biosynthesis, plants and bacteria, glutamate => heme (module M00121, complete in this genome)]
1) L-Glutamate => L-Glutamyl-tRNA(Glu). tRNA(Glu) + L-Glutamate + ATP <=> L-Glutamyl-tRNA(Glu) + Diphosphate + AMP (R05578, EC 6.1.1.17). Catalysed by glutamyl-tRNA synthetase: N008_08035.
2) L-Glutamyl-tRNA(Glu) => (S)-4-Amino-5-oxopentanoate. L-Glutamyl-tRNA(Glu) + NADPH + H+ <=> (S)-4-Amino-5-oxopentanoate + tRNA(Glu) + NADP+ (R04109, EC 1.2.1.70). Catalysed by glutamyl-tRNA reductase: N008_07650.
3) (S)-4-Amino-5-oxopentanoate => 5-Aminolevulinate. 5-Aminolevulinate <=> (S)-4-Amino-5-oxopentanoate (R02272, EC 5.4.3.8). Catalysed by glutamate-1-semialdehyde 2,1-aminomutase: N008_00395, N008_01540.
4) 5-Aminolevulinate => Porphobilinogen. 2 5-Aminolevulinate <=> Porphobilinogen + 2 H2O (R00036, EC 4.2.1.24). Catalysed by porphobilinogen synthase: N008_09550.
5) Porphobilinogen => Hydroxymethylbilane. 4 Porphobilinogen + H2O <=> Hydroxymethylbilane + 4 Ammonia (R00084, EC 2.5.1.61). Catalysed by hydroxymethylbilane synthase: N008_12145.
6) Hydroxymethylbilane => Uroporphyrinogen III. Hydroxymethylbilane <=> Uroporphyrinogen III + H2O (R03165, EC 4.2.1.75). Catalysed by uroporphyrinogen-III synthase: N008_06670.
7) Uroporphyrinogen III => Coproporphyrinogen III. Uroporphyrinogen III <=> Coproporphyrinogen III + 4 CO2 (R03197, EC 4.1.1.37). Catalysed by uroporphyrinogen decarboxylase: hemE (N008_02995).
8) Coproporphyrinogen III => Protoporphyrinogen IX. Coproporphyrinogen III + Oxygen <=> Protoporphyrinogen IX + 2 CO2 + 2 H2O (R03220, EC 1.3.3.3). Catalysed by coproporphyrinogen III oxidase: N008_17495.
9) Protoporphyrinogen IX => Protoporphyrin. Protoporphyrinogen IX + 3 Oxygen <=> Protoporphyrin + 3 Hydrogen peroxide (R03222, EC 1.3.3.4). Catalysed by protoporphyrinogen/coproporphyrinogen III oxidase: N008_14235.
10) Protoporphyrin => Heme. Protoporphyrin + Fe2+ <=> Heme + 2 H+ (R00310, EC 4.98.1.1). Catalysed by protoporphyrin/coproporphyrin ferrochelatase: N008_06070.

[Heme biosynthesis, bacteria, glutamyl-tRNA => coproporphyrin III => heme (module M00926, partly present)]
1) L-Glutamyl-tRNA(Glu) => (S)-4-Amino-5-oxopentanoate. Reaction R04109 (N008_07650), as in step 2 of module M00121.
2) (S)-4-Amino-5-oxopentanoate => 5-Aminolevulinate. Reaction R02272 (N008_00395, N008_01540), as in step 3 of module M00121.
3) 5-Aminolevulinate => Porphobilinogen. Reaction R00036 (N008_09550), as in step 4 of module M00121.
4) Porphobilinogen => Hydroxymethylbilane. Reaction R00084 (N008_12145), as in step 5 of module M00121.
5) Hydroxymethylbilane => Uroporphyrinogen III. Reaction R03165 (N008_06670), as in step 6 of module M00121.
6) Uroporphyrinogen III => Coproporphyrinogen III. Reaction R03197 (hemE), as in step 7 of module M00121.
7) Coproporphyrinogen III => Coproporphyrin III. Coproporphyrinogen III + 3 Oxygen <=> Coproporphyrin III + 3 Hydrogen peroxide (R04178, EC 1.3.3.15). Catalysed by protoporphyrinogen/coproporphyrinogen III oxidase: N008_14235.
8) Coproporphyrin III => Fe-coproporphyrin III. Fe-coproporphyrin III + 2 H+ <=> Coproporphyrin III + Fe2+ (R11329, EC 4.99.1.9). Catalysed by protoporphyrin/coproporphyrin ferrochelatase: N008_06070.
9) Fe-coproporphyrin III => Heme. Reaction R11522. No gene is listed for this step.

[Further reactions]
* Uroporphyrinogen III => Precorrin 2. 2 S-Adenosyl-L-methionine + Uroporphyrinogen III <=> 2 S-Adenosyl-L-homocysteine + Precorrin 2 (R03194, EC 2.1.1.107). Catalysed by uroporphyrin-III C-methyltransferase: N008_15440.
* Cob(II)yrinate a,c diamide => Adenosyl cobyrinate a,c diamide. 2 ATP + 2 Cob(II)yrinate a,c diamide + [Reduced NADPH---hemoprotein reductase] <=> 2 Triphosphate + 2 Adenosyl cobyrinate a,c diamide + [Oxidized NADPH---hemoprotein reductase] (R12184, EC 2.5.1.17). Catalysed by cob(I)alamin adenosyltransferase: N008_13190.
* Cob(I)yrinate a,c diamide => Adenosyl cobyrinate a,c diamide. Cob(I)yrinate a,c diamide + ATP <=> Adenosyl cobyrinate a,c diamide + Triphosphate (R05220, EC 2.5.1.17). Catalysed by cob(I)alamin adenosyltransferase: N008_13190.
* Uroporphyrinogen I => Coproporphyrinogen I. Uroporphyrinogen I <=> Coproporphyrinogen I + 4 CO2 (R04972, EC 4.1.1.37). Catalysed by uroporphyrinogen decarboxylase: hemE.
* Protoporphyrin => Magnesium protoporphyrin. ATP + Protoporphyrin + Magnesium cation + H2O <=> ADP + Orthophosphate + Magnesium protoporphyrin + 2 H+ (R03877, EC 6.6.1.1). Catalysed by magnesium chelatase subunit I: N008_19325.
* Heme => Heme O. Heme + H2O + trans,trans-Farnesyl diphosphate <=> Heme O + Diphosphate (R07411, EC 2.5.1.141). Catalysed by heme o synthase: N008_13430.
* Heme O => Heme A. Heme O + H2O + 2 Acceptor <=> Heme A + 2 Reduced acceptor (R07412, EC 1.17.99.9). Catalysed by heme a synthase: N008_13425.
* Cob(I)alamin => Cobamide coenzyme. ATP + Cob(I)alamin <=> Triphosphate + Cobamide coenzyme (R01492, EC 2.5.1.17). Catalysed by cob(I)alamin adenosyltransferase: N008_13190.
* Cobinamide => Adenosyl cobinamide. ATP + Cobinamide <=> Triphosphate + Adenosyl cobinamide (R07268, EC 2.5.1.17). Catalysed by cob(I)alamin adenosyltransferase: N008_13190.

[Modules complete in this genome]
* Heme biosynthesis, plants and bacteria, glutamate => heme (M00121)
